One subsystem of EMBL GEMs Rhizobium rhizosphaerae MH17, a genome-scale metabolic model of Rhizobium rhizosphaerae MH17: 101 reactions and 77 genes.
The model file names no subsystems; reactions are grouped by the subsystem or pathway that their identifiers have in BiGG, VMH, KEGG or MetaCyc, so a group may be only a fragment of its pathway.

1. 2',3'-cyclic-nucleotide phosphodiesterase (UMP) (periplasm), EC 3.1.4.16
   2',3'-Cyclic UMP + H2O -> 3'-UMP + H+  (periplasm)
   Genes: WP_075634433.1

2. 3'-nucleotidase (UMP) (periplasm), EC 3.1.3.6
   3'-UMP + H2O -> Phosphate + Uridine  (periplasm)
   Genes: WP_075634433.1

3. 2',3'-cyclic-nucleotide phosphodiesterase (CMP) (periplasm), EC 3.1.4.16
   2',3'-Cyclic CMP + H2O -> 3'-cmp + H+  (periplasm)
   Genes: WP_075634433.1

4. 3'-nucleotidase (CMP) (periplasm), EC 3.1.3.6
   3'-cmp + H2O -> Cytidine + Phosphate  (periplasm)
   Genes: WP_075634433.1

5. 2',3'-cyclic-nucleotide phosphodiesterase (AMP) (periplasm), EC 3.1.4.16
   2',3'-Cyclic AMP + H2O -> 3'-AMP + H+  (periplasm)
   Genes: WP_075634433.1

6. 3'-nucleotidase (AMP) (periplasm), EC 3.1.3.6
   3'-AMP + H2O -> Adenosine + Phosphate  (periplasm)
   Genes: WP_075634433.1

7. 2',3'-cyclic-nucleotide phosphodiesterase (GMP) (periplasm), EC 3.1.4.16
   2',3'-Cyclic GMP + H2O -> 3'-GMP + H+  (periplasm)
   Genes: WP_075634433.1

8. 3'-nucleotidase (GMP) (periplasm), EC 3.1.3.6
   3'-GMP + H2O -> Guanosine + Phosphate  (periplasm)
   Genes: WP_075634433.1

9. Adenylate kinase, EC 2.7.4.3
   AMP + ATP <-> 2 ADP  (cytosol)
   Genes: WP_075634929.1

10. Adentylate kinase (GTP), EC 2.7.4.4
   AMP + GTP <-> ADP + GDP  (cytosol)
   Genes: WP_075634929.1

11. Adenylate cyclase, EC 4.6.1.1
   ATP -> CAMP + Diphosphate  (cytosol)
   Genes: WP_075633489.1 or WP_075636757.1 or WP_078057827.1 or WP_078058370.1

12. 3',5'-cyclic-nucleotide phosphodiesterase, EC 3.1.4.53
   CAMP + H2O -> AMP + H+  (cytosol)
   Genes: WP_075635370.1 or WP_075636944.1

13. AMP nucleosidase, EC 3.2.2.4
   AMP + H2O -> Adenine + Alpha-D-Ribose 5-phosphate  (cytosol)
   Genes: WP_075635448.1

14. Adenine deaminase, EC 3.5.4.2
   Adenine + H+ + H2O -> Hypoxanthine + Ammonium  (cytosol)
   Genes: WP_075633265.1

15. Hypoxanthine dehydrogenase, EC 1.17.1.4
   H2O + Hypoxanthine + NAD+ -> H+ + NADH + Xanthine  (cytosol)
   Genes: WP_075637291.1 or WP_078058222.1 or (WP_075633274.1 and WP_075633275.1)

16. Purine-nucleoside phosphorylase (Xanthosine), EC 2.4.2.1
   Phosphate + Xanthosine <-> Alpha-D-Ribose 1-phosphate + Xanthine  (cytosol)
   Genes: WP_075637180.1

17. Purine-nucleoside phosphorylase (Adenosine), EC 2.4.2.1
   Adenosine + Phosphate <-> Adenine + Alpha-D-Ribose 1-phosphate  (cytosol)
   Genes: WP_075637180.1

18. Adenine phosphoribosyltransferase, EC 2.4.2.8
   Adenine + 5-Phospho-alpha-D-ribose 1-diphosphate -> AMP + Diphosphate  (cytosol)
   Genes: WP_075633299.1 or WP_075633425.1 or WP_075636347.1

19. Purine-nucleoside phosphorylase (Deoxyadenosine), EC 2.4.2.1
   Deoxyadenosine + Phosphate <-> 2-Deoxy-D-ribose 1-phosphate + Adenine  (cytosol)
   Genes: WP_075637180.1

20. Deoxyuridine phosphorylase, EC 2.4.2.4
   Deoxyuridine + Phosphate <-> 2-Deoxy-D-ribose 1-phosphate + Uracil  (cytosol)
   Genes: WP_075637181.1

21. Purine-nucleoside phosphorylase (Deoxyguanosine), EC 2.4.2.4
   Deoxyguanosine + Phosphate <-> 2-Deoxy-D-ribose 1-phosphate + Guanine  (cytosol)
   Genes: WP_075637180.1

22. Purine-nucleoside phosphorylase (Deoxyinosine), EC 2.4.2.4
   Deoxyinosine + Phosphate <-> 2-Deoxy-D-ribose 1-phosphate + Hypoxanthine  (cytosol)
   Genes: WP_075637180.1

23. Thymidine phosphorylase, EC 2.4.2.4
   Phosphate + Thymidine <-> 2-Deoxy-D-ribose 1-phosphate + Thymine  (cytosol)
   Genes: WP_075637181.1

24. Hypoxanthine phosphoribosyltransferase (Hypoxanthine), EC 2.4.2.8
   Hypoxanthine + 5-Phospho-alpha-D-ribose 1-diphosphate -> IMP + Diphosphate  (cytosol)
   Genes: WP_075636119.1 or WP_075636347.1

25. Purine-nucleoside phosphorylase (Inosine), EC 2.4.2.15
   Inosine + Phosphate <-> Hypoxanthine + Alpha-D-Ribose 1-phosphate  (cytosol)
   Genes: WP_075637180.1

26. Purine-nucleoside phosphorylase (Guanosine), EC 2.4.2.15
   Guanosine + Phosphate <-> Guanine + Alpha-D-Ribose 1-phosphate  (cytosol)
   Genes: WP_075637180.1

27. Guanine deaminase, EC 3.5.4.3
   Guanine + H+ + H2O -> Ammonium + Xanthine  (cytosol)
   Genes: WP_075633280.1 or WP_075633331.1

28. Xanthine dehydrogenase, EC 1.17.1.4
   H2O + NAD+ + Xanthine -> H+ + NADH + Urate  (cytosol)
   Genes: WP_075637291.1 or WP_078058222.1 or (WP_075633274.1 and WP_075633275.1)

29. Xanthine phosphoribosyltransferase, EC 2.4.2.8
   5-Phospho-alpha-D-ribose 1-diphosphate + Xanthine -> Diphosphate + Xanthosine 5'-phosphate  (cytosol)
   Genes: WP_075633421.1 or WP_075636119.1 or WP_075636347.1

30. 5'-nucleotidase (XMP), EC 3.1.3.5
   H2O + Xanthosine 5'-phosphate -> Phosphate + Xanthosine  (cytosol)
   Genes: WP_075634433.1

31. Xanthosine hydrolase, EC 3.2.2.1
   H2O + Xanthosine -> D-Ribose + Xanthine  (cytosol)
   Genes: WP_075633096.1 or WP_075636596.1

32. Guanine phosphoribosyltransferase, EC 2.4.2.8
   Guanine + 5-Phospho-alpha-D-ribose 1-diphosphate -> GMP + Diphosphate  (cytosol)
   Genes: WP_075636119.1 or WP_075636347.1

33. Guanylate kinase (GMP:ATP), EC 2.7.4.8
   ATP + GMP <-> ADP + GDP  (cytosol)
   Genes: WP_075634403.1

34. 5'-nucleotidase (GMP), EC 3.1.3.5
   GMP + H2O -> Guanosine + Phosphate  (cytosol)
   Genes: WP_075634433.1

35. Pyrimidine oxygenase
   H+ + NADH + O2 + Uracil -> NAD+ + Ureidoacrylate peracid  (cytosol)
   Genes: (WP_075634610.1 and WP_075636140.1) or (WP_075634610.1 and WP_075636920.1) or (WP_075635520.1 and WP_075636140.1) or (WP_075635520.1 and WP_075636920.1)

36. Peroxyureidoacrylate hydrolase, EC 3.5.1.110
   H2O + Ureidoacrylate peracid -> Carbamate + H+ + Peroxyaminoacrylate  (cytosol)
   Genes: WP_075634566.1

37. Carbamate deaminase, EC 4.2.1.104
   Carbamate + 2 H+ -> CO2 + Ammonium  (cytosol)
   Genes: none (spontaneous)

38. Peroxyaminoacrylate reductase
   NADH + Peroxyaminoacrylate -> 3-Aminoacrylate + H2O + NAD+  (cytosol)
   Genes: WP_075636815.1

39. 3-aminoacrylate hydrolase, EC 3.5.1.-
   3-Aminoacrylate + H+ + H2O -> Malonate semialdehyde + Ammonium  (cytosol)
   Genes: WP_075636832.1

40. Uracil phosphoribosyltransferase, EC 2.4.2.9
   5-Phospho-alpha-D-ribose 1-diphosphate + Uracil -> Diphosphate + UMP  (cytosol)
   Genes: WP_075637182.1

41. 5'-nucleotidase (UMP), EC 3.1.3.5
   H2O + UMP -> Phosphate + Uridine  (cytosol)
   Genes: WP_075634433.1 or WP_078058300.1

42. Uridine kinase  ATPUridine, EC 2.7.1.48
   ATP + Uridine -> ADP + H+ + UMP  (cytosol)
   Genes: WP_075636567.1

43. UMP kinase, EC 2.7.4.4
   ATP + UMP <-> ADP + UDP  (cytosol)
   Genes: WP_075634762.1 or WP_075634831.1

44. Uridine kinase (GTP:Uridine), EC 2.7.1.48
   GTP + Uridine -> GDP + H+ + UMP  (cytosol)
   Genes: WP_075636567.1

45. Ap4A synthetase, EC 2.7.7
   2 ATP + H+ -> P1,P4-Bis(5'-adenosyl) tetraphosphate + Diphosphate  (cytosol)
   Genes: WP_075633099.1

46. Ap4A hydrolase, EC 3.6.1.41
   P1,P4-Bis(5'-adenosyl) tetraphosphate + H2O -> 2 ADP + 2 H+  (cytosol)
   Genes: WP_075632900.1

47. ATP amine hydrolysis (spontaneous), EC 3.5.4.18
   ATP + H+ + H2O -> ITP + Ammonium  (cytosol)
   Genes: none (spontaneous)

48. Adentylate kinase (ITP)
   AMP + ITP <-> ADP + IDP  (cytosol)
   Genes: WP_075634929.1

49. Nucleoside triphosphate pyrophosphorylase (itp), EC 3.6.1.8
   H2O + ITP -> H+ + IMP + Diphosphate  (cytosol)
   Genes: WP_075636631.1

50. Cytosine deaminase, EC 3.5.4.1
   Cytosine + H+ + H2O -> Ammonium + Uracil  (cytosol)
   Genes: WP_075637073.1 or WP_078058013.1 or WP_078058119.1

51. Cytidylate kinase (CMP), EC 2.7.4.25
   ATP + CMP <-> ADP + CDP  (cytosol)
   Genes: WP_075634762.1

52. Nucleoside-diphosphate kinase (ATP:CDP), EC 2.7.4.6
   ATP + CDP <-> ADP + CTP  (cytosol)
   Genes: WP_075634387.1 or WP_075634929.1

53. Nucleoside triphosphate pyrophosphorylase (ctp), EC 3.6.1.8
   CTP + H2O -> CMP + H+ + Diphosphate  (cytosol)
   Genes: WP_075633957.1 or WP_075634444.1 or WP_075636371.1

54. Ribonucleoside-diphosphate reductase (CDP), EC 1.17.4.1
   CDP + Reduced thioredoxin -> DCDP + H2O + Oxidized thioredoxin  (cytosol)
   Genes: WP_075635980.1 or WP_075636120.1

55. Cytidylate kinase (dCMP), EC 2.7.4.25
   ATP + DCMP <-> ADP + DCDP  (cytosol)
   Genes: WP_075634762.1

56. Nucleoside-diphosphate kinase (ATP:dCDP), EC 2.7.4.6
   ATP + DCDP <-> ADP + DCTP  (cytosol)
   Genes: WP_075634387.1 or WP_075634929.1

57. Nucleoside triphosphate pyrophosphorylase (dctp), EC 3.6.1.65
   DCTP + H2O -> DCMP + H+ + Diphosphate  (cytosol)
   Genes: WP_075633957.1 or WP_075634444.1 or WP_075636371.1

58. 5'-nucleotidase (dCMP), EC 3.1.3.89
   DCMP + H2O -> Deoxycytidine + Phosphate  (cytosol)
   Genes: WP_075634433.1

59. Deoxycytidine deaminase, EC 3.5.4.5
   Deoxycytidine + H+ + H2O -> Deoxyuridine + Ammonium  (cytosol)
   Genes: WP_075637179.1

60. Diguanylate cyclase
   2 GTP -> 2 Diphosphate + Cyclic diguanosine monophosphate  (cytosol)
   Genes: WP_075632848.1 or WP_075633721.1 or WP_075633740.1 or WP_075634109.1 or WP_075634389.1 or WP_075634632.1 or WP_075634646.1 or WP_075634998.1 or WP_075635612.1 or WP_075635984.1 or WP_075636874.1 or WP_075636875.1 or WP_075636922.1 or WP_078057817.1 or WP_078057891.1 or WP_078058229.1 or WP_078058308.1

61. GTP amine hydrolysis (spontaneous)
   GTP + H+ + H2O -> Ammonium + XTP  (cytosol)
   Genes: none (spontaneous)

62. Nucleoside triphosphate pyrophosphorylase (xtp), EC 3.6.1.66
   H2O + XTP -> H+ + Diphosphate + Xanthosine 5'-phosphate  (cytosol)
   Genes: WP_075636631.1

63. Guanylate cyclase, EC 4.6.1.2
   GTP -> 3',5'-Cyclic GMP + Diphosphate  (cytosol)
   Genes: WP_075636757.1

64. 3',5'-cyclic-nucleotide phosphodiesterase, EC 3.1.4.35
   3',5'-Cyclic GMP + H2O -> GMP + H+  (cytosol)
   Genes: WP_075636944.1

65. Linear diguanylate phosphodiesterase
   H2O + 5-Phosphoguanylyl(3->5)guanosine -> 2 GMP + H+  (cytosol)

66. Nucleoside-diphosphate kinase (ATP:GDP), EC 2.7.4.6
   ATP + GDP <-> ADP + GTP  (cytosol)
   Genes: WP_075634387.1 or WP_075634929.1

67. Nucleoside-diphosphate kinase (ATP:UDP), EC 2.7.4.6
   ATP + UDP <-> ADP + UTP  (cytosol)
   Genes: WP_075634387.1 or WP_075634929.1

68. Nucleoside triphosphate pyrophosphorylase (utp), EC 3.6.1.8
   H2O + UTP -> H+ + Diphosphate + UMP  (cytosol)
   Genes: WP_075633957.1

69. Nicotinate-nucleotide adenylyltransferase, EC 2.7.7.18
   ATP + H+ + Nicotinate D-ribonucleotide <-> Deamino-NAD+ + Diphosphate  (cytosol)
   Genes: WP_075634289.1

70. 5'-nucleotidase (CMP), EC 3.1.3.91
   CMP + H2O -> Cytidine + Phosphate  (cytosol)
   Genes: WP_075634433.1 or WP_078058300.1

71. Cytidine deaminase, EC 3.5.4.5
   Cytidine + H+ + H2O -> Ammonium + Uridine  (cytosol)
   Genes: WP_075637179.1

72. ATP:cytidine 5'-phosphotransferase, EC 2.7.1.48
   ATP + Cytidine -> ADP + CMP + H+  (cytosol)
   Genes: WP_075636567.1

73. Cytidine kinase (GTP), EC 2.7.1.48
   Cytidine + GTP -> CMP + GDP + H+  (cytosol)
   Genes: WP_075636567.1

74. 5'-nucleotidase (AMP), EC 3.1.3.5
   AMP + H2O -> Adenosine + Phosphate  (cytosol)
   Genes: WP_075634433.1

75. Adenosine deaminase, EC 3.5.4.4
   Adenosine + H+ + H2O -> Inosine + Ammonium  (cytosol)
   Genes: WP_075632999.1

76. Inosine hydrolase, EC 3.2.2.8
   H2O + Inosine -> Hypoxanthine + D-Ribose  (cytosol)
   Genes: WP_075633096.1 or WP_075636596.1

77. Adenosine kinase, EC 2.7.1.74
   Adenosine + ATP -> ADP + AMP + H+  (cytosol)
   Genes: WP_075634929.1 or WP_075637209.1

78. Nucleoside triphosphate pyrophosphorylase (gtp), EC 3.6.1.8
   GTP + H2O -> GMP + H+ + Diphosphate  (cytosol)
   Genes: WP_075633957.1 or WP_075634444.1 or WP_075636371.1

79. Nucleoside triphosphate pyrophosphorylase (atp), EC 3.6.1.8
   ATP + H2O -> AMP + H+ + Diphosphate  (cytosol)
   Genes: WP_075633957.1

80. Ribonucleoside-diphosphate reductase (ADP), EC 1.17.4.1
   ADP + Reduced thioredoxin -> DADP + H2O + Oxidized thioredoxin  (cytosol)
   Genes: WP_075635980.1 or WP_075636120.1

81. Deoxyadenylate kinase, EC 2.7.4.3
   ATP + DAMP <-> ADP + DADP  (cytosol)
   Genes: WP_075633217.1 or WP_075634929.1

82. Nucleoside-diphosphate kinase (ATP:dADP), EC 2.7.4.6
   ATP + DADP <-> ADP + DATP  (cytosol)
   Genes: WP_075634387.1 or WP_075634929.1

83. Nucleoside triphosphate pyrophosphorylase (datp), EC 3.6.1.19
   DATP + H2O -> DAMP + H+ + Diphosphate  (cytosol)
   Genes: WP_075633957.1

84. 5'-nucleotidase (dAMP), EC 3.1.3.89
   DAMP + H2O -> Deoxyadenosine + Phosphate  (cytosol)
   Genes: WP_075634433.1

85. Deoxyadenosine deaminase, EC 3.5.4.4
   Deoxyadenosine + H+ + H2O -> Deoxyinosine + Ammonium  (cytosol)
   Genes: WP_075632999.1

86. Ribonucleoside-diphosphate reductase (GDP), EC 1.17.4.1
   GDP + Reduced thioredoxin -> DGDP + H2O + Oxidized thioredoxin  (cytosol)
   Genes: WP_075635980.1 or WP_075636120.1

87. Deoxyguanylate kinase (dGMP:ATP), EC 2.7.4.8
   ATP + DGMP <-> ADP + DGDP  (cytosol)
   Genes: WP_075634403.1

88. Nucleoside-diphosphate kinase (ATP:dGDP), EC 2.7.4.6
   ATP + DGDP <-> ADP + DGTP  (cytosol)
   Genes: WP_075634387.1 or WP_075634929.1

89. Nucleoside triphosphate pyrophosphorylase (dgtp), EC 3.6.1.19
   DGTP + H2O -> DGMP + H+ + Diphosphate  (cytosol)
   Genes: WP_075633957.1 or WP_075634444.1 or WP_075636371.1

90. 5'-nucleotidase (dGMP), EC 3.1.3.89
   DGMP + H2O -> Deoxyguanosine + Phosphate  (cytosol)
   Genes: WP_075634433.1

91. Nucleoside triphosphate tripolyhydrolase, EC 3.1.5.1
   DGTP + H2O -> Deoxyguanosine + Inorganic triphosphate  (cytosol)
   Genes: WP_075635021.1

92. Ribonucleoside-diphosphate reductase (UDP), EC 1.17.4.1
   Reduced thioredoxin + UDP -> DUDP + H2O + Oxidized thioredoxin  (cytosol)
   Genes: WP_075635980.1 or WP_075636120.1

93. Nucleoside-diphosphate kinase (ATP:dUDP), EC 2.7.4.6
   ATP + DUDP <-> ADP + DUTP  (cytosol)
   Genes: WP_075634387.1 or WP_075634929.1

94. DUTP diphosphatase, EC 3.6.1.23
   DUTP + H2O -> DUMP + H+ + Diphosphate  (cytosol)
   Genes: WP_075632956.1

95. 5'-nucleotidase (dUMP), EC 3.1.3.89
   DUMP + H2O -> Deoxyuridine + Phosphate  (cytosol)
   Genes: WP_075634433.1

96. Thymidylate synthase, EC 2.1.1.45
   DUMP + 5,10-Methylenetetrahydrofolate -> 7,8-Dihydrofolate + DTMP  (cytosol)
   Genes: WP_075633576.1 or WP_075636885.1

97. DTMP kinase, EC 2.7.4.9
   ATP + DTMP <-> ADP + DTDP  (cytosol)
   Genes: WP_075636098.1

98. Nucleoside-diphosphate kinase (ATP:dTDP), EC 2.7.4.6
   ATP + DTDP <-> ADP + DTTP  (cytosol)
   Genes: WP_075634387.1 or WP_075634929.1

99. Nucleoside triphosphate pyrophosphorylase (dttp), EC 3.6.1.19
   DTTP + H2O -> DTMP + H+ + Diphosphate  (cytosol)
   Genes: WP_075633957.1

100. 5'-nucleotidase (dTMP), EC 3.1.3.89
   DTMP + H2O -> Phosphate + Thymidine  (cytosol)
   Genes: WP_075634433.1

101. Uridylate kinase (dUMP), EC 2.7.4.9
   ATP + DUMP <-> ADP + DUDP  (cytosol)
   Genes: WP_075634831.1

Genes: WP_075634433.1, WP_075636832.1, WP_075632999.1, WP_075633265.1, WP_075634929.1, WP_075633489.1, WP_075636757.1, WP_078057827.1, WP_078058370.1, WP_075637209.1, WP_075633299.1, WP_075633425.1, WP_075636347.1, WP_075635448.1, WP_075632900.1, WP_075633099.1, WP_075637073.1, WP_078058013.1, WP_078058119.1, WP_075637179.1, WP_075636567.1, WP_075634762.1, WP_075633217.1, WP_075634403.1, WP_075632848.1, WP_075633721.1, WP_075633740.1, WP_075634109.1, WP_075634389.1, WP_075634632.1, WP_075634646.1, WP_075634998.1, WP_075635612.1, WP_075635984.1, WP_075636874.1, WP_075636875.1, WP_075636922.1, WP_078057817.1, WP_078057891.1, WP_078058229.1, WP_078058308.1, WP_075636098.1, WP_075637181.1, WP_075632956.1, WP_075633280.1, WP_075633331.1, WP_075636119.1, WP_075637291.1, WP_078058222.1, WP_075633274.1, WP_075633275.1, WP_075633096.1, WP_075636596.1, WP_075634387.1, WP_075634289.1, WP_078058300.1, WP_075633957.1, WP_075634444.1, WP_075636371.1, WP_075636631.1, WP_075635021.1, WP_075635370.1, WP_075636944.1, WP_075636815.1, WP_075637180.1, WP_075634610.1, WP_075636140.1, WP_075636920.1, WP_075635520.1, WP_075635980.1, WP_075636120.1, WP_075633576.1, WP_075636885.1, WP_075634831.1, WP_075637182.1, WP_075634566.1, WP_075633421.1

Subsystem: Nucleotide Salvage Pathway